Ubiquinone and other terpenoid-quinone biosynthesis in Bacteroides nov ERR1022359
Subsystem of AGORA2 Bacteroides nov ERR1022359, a genome-scale metabolic model of Bacteroides nov ERR1022359, version 2.01. It holds 19 reactions and 5 genes.

- chorismate -> 4-hydroxybenzoate + Pyruvate in the cytosol. Chorismate pyruvate lyase (EC 4.1.3.40), no gene assigned.
- 4-hydroxybenzoate + all-trans-Octaprenyl diphosphate -> 3-Octaprenyl-4-hydroxybenzoate + Diphosphate in the cytosol. Hydroxybenzoate octaprenyltransferase (EC 2.5.1.39), no gene assigned.
- 3-Octaprenyl-4-hydroxybenzoate + H+ -> 2-Octaprenylphenol + CO2 in the cytosol. Octaprenyl-hydroxybenzoate decarboxylase (EC 4.1.1.-), no gene assigned.
- 2-Octaprenylphenol + 2 ATP + 3 H2O + NAD+ -> 2-Octaprenyl-6-hydroxyphenol + 2 ADP + 3 H+ + NADH + 2 phosphate in the cytosol. 2-Octaprenylphenol hydroxylase (anaerobic), no gene assigned.
- 2-Octaprenyl-6-hydroxyphenol + S-Adenosyl-L-methionine -> 2-Octaprenyl-6-methoxyphenol + S-Adenosyl-L-homocysteine + H+ in the cytosol. 2-octaprenyl-6-hydroxyphenol methylase (EC 2.1.1.222, 2.1.1.64), no gene assigned.
- 2-Octaprenyl-6-methoxyphenol + 2 ATP + 3 H2O + NAD+ -> 2-Octaprenyl-6-methoxy-1,4-benzoquinol + 2 ADP + 3 H+ + NADH + 2 phosphate in the cytosol. 2-octaprenyl-6-methoxyphenol hydroxylase (anaerobic) (EC 1.14.13.-), no gene assigned.
- 2-Octaprenyl-6-methoxy-1,4-benzoquinol + S-Adenosyl-L-methionine -> 2-Octaprenyl-3-methyl-6-methoxy- 1,4-benzoquinol + S-Adenosyl-L-homocysteine + H+ in the cytosol. 2-Octaprenyl-6-methoxy-benzoquinol methylase (EC 2.1.1.201), no gene assigned.
- 2-Octaprenyl-3-methyl-6-methoxy- 1,4-benzoquinol + 2 ATP + 3 H2O + NAD+ -> 2-Octaprenyl-3-methyl-5-hydroxy-6-methoxy-1,4-benzoquinol + 2 ADP + 3 H+ + NADH + 2 phosphate in the cytosol. 2-Octaprenyl-3-methyl-6-methoxy-1,4-benzoquinol hydroxylase (anaerobic) (EC 1.14.13.-), no gene assigned.
- 2-Octaprenyl-3-methyl-5-hydroxy-6-methoxy-1,4-benzoquinol + S-Adenosyl-L-methionine -> S-Adenosyl-L-homocysteine + H+ + Ubiquinol-8 in the cytosol. 3-Dimethylubiquinonol 3-methyltransferase (EC 2.1.1.64), no gene assigned.
- S-Adenosyl-L-homocysteine + H+ + Menaquinone 7 -> 2-Demethylmenaquinone 7 + S-Adenosyl-L-methionine in the cytosol. S-adenosylmethione:2-demthylmenaquinone methyltransferase (menaquinone 7), reversed (EC 2.1.1.163), no gene assigned.
- 2-Demethylmenaquinone 7 + CO2 + NADH + Diphosphate -> 1,4-Dihydroxy-2-naphthoate + all-trans-Heptaprenyl diphosphate + NAD+ in the cytosol. 1,4-dihydroxy-2-naphthoate polyprenyltransferase (EC 2.5.1.74), no gene assigned.
- 1,4-Dihydroxy-2-naphthoate + H+ + all-trans-Octaprenyl diphosphate -> 2-Demethylmenaquinol 8 + CO2 + Diphosphate in the cytosol. 1,4-dihydroxy-2-naphthoate octaprenyltransferase (EC 2.5.1.74), no gene assigned.
- 2-Demethylmenaquinol 8 + S-Adenosyl-L-methionine -> S-Adenosyl-L-homocysteine + H+ + Menaquinol 8 in the cytosol. S-adenosylmethione:2-demthylmenaquinole methyltransferase (menaquinone 8) (EC 2.1.1.163), no gene assigned.
- chorismate <-> Isochorismate in the cytosol. isochorismate synthase (EC 5.4.99.6), encoded by ERR1022359.contigs.RAST.CDS.2224 or ERR1022359.contigs.RAST.CDS.2224.
- 2-Oxoglutarate + H+ + Isochorismate -> 2-Succinyl-5-enolpyruvyl-6-hydroxy-3-cyclohexene-1-carboxylate + CO2 in the cytosol. 2-succinyl-5-enolpyruvyl-6-hydroxy-3-cyclohexene-1-carboxylic-acid synthase (EC 2.2.1.9), encoded by ERR1022359.contigs.RAST.CDS.2225.
- 2-Succinyl-6-hydroxy-2,4-cyclohexadiene-1-carboxylate -> H2O + o-Succinylbenzoate in the cytosol. O-succinylbenzoate-CoA synthase (EC 4.2.1.-), encoded by ERR1022359.contigs.RAST.CDS.2227.
- ATP + CoA + o-Succinylbenzoate -> AMP + Diphosphate + O-Succinylbenzoyl-CoA in the cytosol. o-succinylbenzoate-CoA ligase (EC 6.2.1.26), encoded by ERR1022359.contigs.RAST.CDS.2228.
- H+ + O-Succinylbenzoyl-CoA -> 1,4-Dihydroxy-2-naphthoyl-CoA + H2O in the cytosol. 1,4-dihydroxy-2-naphthoyl-CoA synthase, encoded by ERR1022359.contigs.RAST.CDS.2226.
- O-Succinylbenzoyl-CoA -> CoA + 1,4-Dihydroxy-2-naphthoate in the cytosol. naphthoate synthase (EC 4.1.3.36), encoded by ERR1022359.contigs.RAST.CDS.2226.